One subsystem of Model Exported from COBRA Toolbox (emilpaulitz/PCM), a genome-scale metabolic model of an organism or community that the file does not name: 4 reactions and 2 genes.

- 2 Hydrogen peroxide + 0.448197 prot_standard → 2 H2O, water + O2, oxygen in the chloroplast. hydrogen-peroxide:hydrogen-peroxide oxidoreductase (EC 1.11.1.21, 1.11.1.6), no gene assigned. Imported from aragem model, gpr from Uniprot
- O2, oxygen + Hydrogen peroxide + 5.08222e-05 prot_G00448 → 2 H+, proton + 2 Superoxide in the chloroplast. superoxide:superoxide oxidoreductase (reversible) (EC 1.15.1.1), encoded by ATAre_1_2G26870.
- 2 H+, proton + 2 Superoxide + 5.08222e-05 prot_G00448 → O2, oxygen + Hydrogen peroxide in the chloroplast. superoxide:superoxide oxidoreductase (EC 1.15.1.1), encoded by ATAre_1_2G26870.
- Hydrogen peroxide + 2 Glutathione + 0.0106857 prot_Q9SZ54 → 2 H2O, water + Glutathione disulfide in the chloroplast. glutathione:hydrogen-peroxide oxidoreductase (EC 1.11.1.9), encoded by At4g31870. Imported from aragem model, gpr from Uniprot

Genes: At4g31870, ATAre_1_2G26870

Subsystem: MetaCyc:reactive oxygen species degradation